Tricarboxylic acid cycle and glyoxylate/dicarboxylate metabolism in Homo sapiens
Subsystem of model (SysBioChalmers/EnzymeConstrained_humanModels), a genome-scale metabolic model of Homo sapiens. It holds 42 reactions and 41 genes.

reaction | equation | compartment | EC | gene rule | PMID
HMR_4111 | H+ + oxalosuccinate => AKG + CO2 | cytosol | 1.1.1.42 | IDH1 or IDH2 | 16489927, 9866202
HMR_4112 | H+ + oxalosuccinate => AKG + CO2 | mitochondria | 1.1.1.42 | IDH1 or IDH2 | 16489927, 9866202
HMR_4209 | AKG + H+ + thiamin-PP => 3-carboxy-1-hydroxypropyl-ThPP + CO2 | mitochondria | 1.2.4.2 | OGDH or DHTKD1 or OGDHL | 10676873, 3207422
HMR_6413 | 3-carboxy-1-hydroxypropyl-ThPP + lipoamide => S-succinyldihydrolipoamide + thiamin-PP | mitochondria | 1.2.4.2 | OGDH or DHTKD1 or OGDHL | 10676873
HMR_6414 | CoA + S-succinyldihydrolipoamide <=> dihydrolipoamide + succinyl-CoA | mitochondria | 2.3.1.61 | DLST | 8076640, 9620315
HMR_3787 | acetoacetate + succinyl-CoA => acetoacetyl-CoA + succinate | mitochondria | 2.8.3.5 | OXCT1 | 8751852
HMR_4147 | CoA + GTP + succinate <=> GDP + Pi + succinyl-CoA | mitochondria | 6.2.1.4 | (SUCLG1 and SUCLG2) or (SUCLA2 and SUCLG1) | 2943604, 3422742, 3956747, 9765291
HMR_4152 | ADP + Pi + succinyl-CoA <=> ATP + CoA + succinate | mitochondria | 6.2.1.5 | (SUCLG1 and SUCLG2) or (SUCLA2 and SUCLG1) | 2943604, 3956747, 9765291
HMR_4652 | fumarate + ubiquinol <=> succinate + ubiquinone | mitochondria | 1.3.5.1 | SDHA and SDHB and SDHC and SDHD | 2843227
HMR_8743 | FADH2 + fumarate <=> FAD + succinate | mitochondria | 1.3.5.1 | SDHA and SDHB and SDHC and SDHD | -
HMR_5297 | AKG + CoA + NAD+ => CO2 + NADH + succinyl-CoA | mitochondria | 1.2.4.2 | DLD and DLST and OGDH | 18004749, 18206986, 3207422
HMR_6411 | AKG + H+ + lipoamide => CO2 + S-succinyldihydrolipoamide | mitochondria | 1.2.4.2 | OGDH or DHTKD1 or OGDHL | 10676873
HMR_4113 | H+ + oxalosuccinate => AKG + CO2 | peroxisome | 1.1.1.42 | IDH1 or IDH2 | 16489927, 9866202
HMR_4149 | ATP + citrate + CoA => acetyl-CoA + ADP + OAA + Pi | cytosol | 2.3.3.8 | ACLY | 1371749, 7417478
HMR_4139 | H+ + NADH + OAA <=> malate + NAD+ | cytosol | 1.1.1.37 | MDH1 | 6625603, 7305925
HMR_4408 | fumarate + H2O <=> malate | cytosol | 4.2.1.2 | FH | 7287666
HMR_4410 | fumarate + H2O <=> malate | mitochondria | 4.2.1.2 | FH | 7287666
HMR_4141 | H+ + NADH + OAA <=> malate + NAD+ | mitochondria | 1.1.1.37 | MDH2 | 6625603, 7305925
HMR_4454 | citrate <=> isocitrate | cytosol | 4.2.1.3 | ACO1 or IREB2 | 15263083, 16511074
HMR_0710 | isocitrate + NADP+ => AKG + CO2 + NADPH | cytosol | 1.1.1.42 | IDH1 or IDH2 | 10521434, 15173171
HMR_4585 | H+ + NADPH + oxalosuccinate <=> isocitrate + NADP+ | cytosol | 1.1.1.42 | IDH1 or IDH2 | 10521434, 16489927, 9866202
HMR_4458 | cis-aconitate + H2O <=> citrate | mitochondria | 4.2.1.3 | ACO2 or ACO1 | 15263083, 16511074
HMR_4145 | citrate + CoA + H+ <=> acetyl-CoA + H2O + OAA | mitochondria | 2.3.3.1, 2.3.3.3 | CS | 12549038
HMR_4456 | citrate <=> isocitrate | mitochondria | 4.2.1.3 | ACO2 or ACO1 | 15263083, 16511074
HMR_3957 | isocitrate + NAD+ => AKG + CO2 + NADH | mitochondria | 1.1.1.41 | IDH3G or IDH3B or IDH3A | -
HMR_3958 | isocitrate + NADP+ => AKG + CO2 + NADPH | mitochondria | 1.1.1.42 | IDH1 or IDH2 | -
HMR_4586 | H+ + NADPH + oxalosuccinate <=> isocitrate + NADP+ | mitochondria | 1.1.1.42 | IDH1 or IDH2 | 10521434, 16489927, 9866202
HMR_4588 | H+ + NADH + oxalosuccinate <=> isocitrate + NAD+ | mitochondria | 1.1.1.42 | IDH1 or IDH2 | 10521434, 16489927, 18484410, 9866202
HMR_4589 | cis-aconitate + H2O <=> isocitrate | mitochondria | 4.2.1.3 | ACO2 or ACO1 | 15263083, 16511074
HMR_5294 | citrate => acetate + OAA | mitochondria | 4.1.-.- | CLYBL | 11741334
HMR_4465 | H+ + hydroxypyruvate + NADPH => glycerate + NADP+ | cytosol | 1.1.1.79, 1.1.1.81 | GRHPR | 2689175, 4835376, 8120891, 9463747
HMR_4587 | H+ + NADPH + oxalosuccinate <=> isocitrate + NADP+ | peroxisome | 1.1.1.42 | IDH1 or IDH2 | 10521434, 16489927, 9866202
HMR_8773 | D-xylulose-1-phosphate <=> DHAP + glycolaldehyde | cytosol | 4.1.2.13 | ALDOA or LOC112694756 | -
HMR_8775 | glycolaldehyde + H2O + NAD+ => glycolate + 2 H+ + NADH | cytosol | 1.2.1.4, 1.2.1.5 | ALDH3B1 or ALDH3A2 or ALDH9A1 or ALDH7A1 or ALDH1A3 | -
HMR_8774 | H+ + hydroxypyruvate => CO2 + glycolaldehyde | cytosol | - | - | -
HMR_8777 | H+ + hydroxypyruvate => CO2 + glycolaldehyde | mitochondria | - | - | -
HMR_8778 | glycolaldehyde + H2O + NAD+ => glycolate + 2 H+ + NADH | mitochondria | 1.2.1.3 | ALDH3A2 or ALDH2 or ALDH1B1 or ALDH9A1 or ALDH7A1 | -
HMR_8779 | glyoxalate + H+ + NADPH => glycolate + NADP+ | mitochondria | - | GRHPR | -
HMR_8780 | glyoxalate + H2O + NAD+ => 2 H+ + NADH + oxalate | cytosol | 1.1.1.27 | LDHB or UEVLD or LDHD | -
HMR_8782 | H+ + hydroxypyruvate + NADH => glycerate + NAD+ | cytosol | 1.1.1.79, 1.1.1.81 | GRHPR | -
HPYRR2x: Hydroxypyruvate Reductase (NADH) | 3 H+ + 2 hydroxypyruvate + NADH => NAD+ + 2 (S)-Glycerate | cytosol | 1.1.1.27 | (LDHB and LDHA) or LDHB or LDHA or LDHD | 14635115, 5635456
CITL: Citrate Lyase | citrate => acetate + OAA | cytosol | 4.1.3.6 | CLYBL | 11741334

Genes: IDH1, IDH2, OXCT1, IDH3G, IDH3B, IDH3A, MDH1, MDH2, CS, SUCLG1, SUCLG2, SUCLA2, ACLY, OGDH, DHTKD1, OGDHL, FH, ACO1, IREB2, ACO2, GRHPR, SDHA, SDHB, SDHC, SDHD, CLYBL, DLD, DLST, ALDOA, LOC112694756, ALDH3B1, ALDH3A2, ALDH9A1, ALDH7A1, ALDH1A3, ALDH2, ALDH1B1, LDHB, UEVLD, LDHD, LDHA